One subsystem of Path2Models BMID000000141218, a genome-scale metabolic model of Burkholderia cenocepacia (strain AU 1054): 24 reactions and 65 genes.
The model assigns no subsystems; reactions are grouped by the KEGG pathway of their KEGG reaction, so a group may be only a fragment of its pathway. Arrows are two-way because the pipeline did not curate directions.

1. pyruvate:pyruvate acetaldehydetransferase (decarboxylating), EC 2.2.1.6, 4.1.3.18
   H(+) + 2 pyruvate <=> CO(2) + 2-acetyllactate  (intracellular)
   Genes: Bcen_1519 or Bcen_1653 or Bcen_1654 or Bcen_2917 or Bcen_4581 or MetaCyc_GHKX_4656_MONOMER or MetaCyc_GHKX_1694_MONOMER or MetaCyc_GHKX_1695_MONOMER or MetaCyc_GHKX_2986_MONOMER
   KEGG R00006, R00226

2. 2,3-Dihydroxy-3-methylbutanoate:NADP+ oxidoreductase (isomerizing), EC 1.1.1.86
   H(+) + 2-acetyllactate + NADPH <=> NADP(+) + 2,3-dihydroxy-3-methylbutanoate  (intracellular)
   Genes: Bcen_1652 or MetaCyc_GHKX_1693_MONOMER
   KEGG R03051, R04439

3. 2,3-Dihydroxy-3-methylbutanoate hydro-lyase, EC 4.2.1.9
   2,3-dihydroxy-3-methylbutanoate <=> H2O + 3-methyl-2-oxobutanoate  (intracellular)
   Genes: Bcen_1851 or Bcen_4231 or Bcen_6396 or Bcen_6461 or MetaCyc_GHKX_6494_MONOMER or MetaCyc_GHKX_6559_MONOMER or MetaCyc_GHKX_4305_MONOMER or MetaCyc_GHKX_5292_MONOMER or MetaCyc_GHKX_1895_MONOMER
   KEGG R01209, R04441

4. L-Valine:2-oxoglutarate aminotransferase, EC 2.6.1.42, 2.6.1.6
   3-methyl-2-oxobutanoate + L-glutamate <=> L-valine zwitterion + 2-oxoglutarate  (intracellular)
   Genes: Bcen_2020 or Bcen_3725 or Bcen_6224 or MetaCyc_GHKX_3800_MONOMER or MetaCyc_GHKX_2064_MONOMER
   KEGG R01214

5. 5,10-Methylenetetrahydrofolate:3-methyl-2-oxobutanoate hydroxymethyltransferase, EC 2.1.2.11
   (6R)-5,10-methylenetetrahydrofolate + H2O + 3-methyl-2-oxobutanoate <=> (6S)-5,6,7,8-tetrahydrofolate + 2-dehydropantoate  (intracellular)
   Genes: Bcen_0271 or MetaCyc_GHKX_277_MONOMER
   KEGG R01226

6. (R)-Pantoate:NADP+ 2-oxidoreductase, EC 1.1.1.169
   H(+) + NADPH + 2-dehydropantoate <=> NADP(+) + (R)-pantoate  (intracellular)
   Genes: Bcen_1927 or Bcen_1970 or Bcen_3545 or Bcen_5528 or Bcen_5585 or Bcen_6152 or MetaCyc_GHKX_5605_MONOMER or MetaCyc_GHKX_5663_MONOMER or MetaCyc_GHKX_6247_MONOMER or MetaCyc_GHKX_3620_MONOMER or MetaCyc_GHKX_1972_MONOMER or MetaCyc_GHKX_2015_MONOMER
   KEGG R02472

7. 5,6-Dihydrouracil:NADP+ oxidoreductase, EC 1.3.1.1, 1.3.1.2
   H(+) + uracil + NADPH <=> NADP(+) + 5,6-dihydrouracil  (intracellular)
   Genes: MetaCyc_GHKX_1630_MONOMER
   KEGG R00978

8. 5,6-Dihydrouracil amidohydrolase, EC 3.5.2.2
   H2O + 5,6-dihydrouracil <=> H(+) + N-carbamoyl-beta-alaninate  (intracellular)
   Genes: Bcen_1593 or Bcen_6385 or MetaCyc_GHKX_6483_MONOMER or MetaCyc_GHKX_1628_MONOMER
   KEGG R02269

9. N-Carbamoyl-beta-alanine amidohydrolase, EC 3.5.1.6
   2 H(+) + H2O + N-carbamoyl-beta-alaninate <=> CO(2) + beta-alanine zwitterion + NH4(+)  (intracellular)
   KEGG R00905

10. (R)-Pantoate:beta-alanine ligase (AMP-forming), EC 6.3.2.1
   H(+) + diphosphate(3-) + AMP + (R)-pantothenate <=> beta-alanine zwitterion + ATP + (R)-pantoate  (intracellular)
   Genes: Bcen_1831 or MetaCyc_GHKX_1874_MONOMER
   KEGG R02473

11. L-aspartate 1-carboxy-lyase (beta-alanine-forming), EC 4.1.1.11, 4.1.1.15
   H(+) + L-aspartate(1-) <=> CO(2) + beta-alanine zwitterion  (intracellular)
   Genes: Bcen_1832 or MetaCyc_GHKX_1875_MONOMER
   KEGG R00489

12. Pantothenate amidohydrolase, EC 3.5.1.22
   H2O + (R)-pantothenate <=> beta-alanine zwitterion + (R)-pantoate  (intracellular)
   Genes: Bcen_1831
   KEGG R02474

13. N-[(R)-4'-Phosphopantothenoyl]-L-cysteine carboxy-lyase, EC 4.1.1.36
   H(+) + N-[(R)-4-phosphonatopantothenoyl]-L-cysteinate <=> CO(2) + D-pantetheine 4'-phosphate  (intracellular)
   Genes: Bcen_1903 or MetaCyc_GHKX_1948_MONOMER
   KEGG R03269

14. ATP:pantothenate 4'-phosphotransferase, EC 2.7.1.33, 2.7.1.34
   H(+) + D-pantetheine 4'-phosphate + ADP <=> pantetheine + ATP  (intracellular)
   Genes: Bcen_2291
   KEGG R02971

15. ATP:pantetheine-4'-phosphate adenylyltransferase, EC 2.7.7.3
   H(+) + ATP + D-pantetheine 4'-phosphate <=> diphosphate(3-) + 3'-dephospho-CoA(2-)  (intracellular)
   Genes: Bcen_2193 or MetaCyc_GHKX_2240_MONOMER
   KEGG R03035

16. ATP:dephospho-CoA 3'-phosphotransferase, EC 2.7.1.24
   H(+) + CoA + ADP <=> ATP + 3'-dephospho-CoA(2-)  (intracellular)
   Genes: Bcen_0093 or MetaCyc_GHKX_97_MONOMER
   KEGG R00130

17. Dephospho-CoA nucleotidohydrolase, EC 3.6.1.9
   H2O + 3'-dephospho-CoA(2-) <=> 2 H(+) + AMP + D-pantetheine 4'-phosphate  (intracellular)
   Genes: Bcen_2193
   KEGG R03036

18. [Acyl-carrier-protein] 4'-pantetheine-phosphohydrolase, EC 3.1.4.14
   H2O + holo-[acyl-carrier protein] <=> apo-[acyl-carrier protein] + D-pantetheine 4'-phosphate  (intracellular)
   Genes: MetaCyc_GHKX_5707_MONOMER or MetaCyc_GHKX_5753_MONOMER or MetaCyc_GHKX_4949_MONOMER or MetaCyc_GHKX_1545_MONOMER or MetaCyc_GHKX_2631_MONOMER
   KEGG R01623

19. CoA:apo-[acyl-carrier-protein] pantetheinephosphotransferase, EC 2.7.8.-, 2.7.8.7
   CoA + apo-[acyl-carrier protein] <=> adenosine 3',5'-bisphosphate + holo-[acyl-carrier protein]  (intracellular)
   Genes: Bcen_0658 or Bcen_5903 or MetaCyc_GHKX_5987_MONOMER or MetaCyc_GHKX_676_MONOMER
   KEGG R01625

20. (R)-4'-Phosphopantothenate:L-cysteine ligase, EC 6.3.2.5
   H(+) + diphosphate(3-) + AMP + N-[(R)-4-phosphonatopantothenoyl]-L-cysteinate <=> ATP + (R)-4'-phosphopantothenate + L-cysteine zwitterion  (intracellular)
   Genes: Bcen_1903
   KEGG R04230

21. (R)-4'-Phosphopantothenate:L-cysteine ligase, EC 6.3.2.5
   (R)-4'-phosphopantothenate + L-cysteine zwitterion + CTP(3-) <=> H(+) + diphosphate(3-) + CMP + N-[(R)-4-phosphonatopantothenoyl]-L-cysteinate  (intracellular)
   Genes: Bcen_1903 or MetaCyc_GHKX_1948_MONOMER
   KEGG R04231

22. ATP:pantothenate 4'-phosphotransferase, EC 2.7.1.33
   H(+) + N-[(R)-4-phosphonatopantothenoyl]-L-cysteinate + ADP <=> ATP + N-[(R)-pantothenoyl]-L-cysteinate  (intracellular)
   Genes: Bcen_2291
   KEGG R04391

23. ATP:pantothenate 4'-phosphotransferase, EC 2.7.1.33
   H(+) + (R)-4'-phosphopantothenate + ADP <=> ATP + (R)-pantothenate  (intracellular)
   Genes: Bcen_2291 or MetaCyc_GHKX_2338_MONOMER
   KEGG R03018

24. 5,6-Dihydrouracil:NAD+ oxidoreductase, EC 1.3.1.1
   H(+) + NADH(2-) + uracil <=> 5,6-dihydrouracil + NAD(+)  (intracellular)
   Genes: MetaCyc_GHKX_1630_MONOMER
   KEGG R00977

Subsystem: Pantothenate and CoA biosynthesis